Tryptophan metabolism in Cutibacterium acnes C1
Subsystem of AGORA2 Cutibacterium acnes C1, a genome-scale metabolic model of Cutibacterium acnes C1, version 2.01. It holds 10 reactions and 13 genes.

- 2-aminomuconate(2-) + H2O + H+ + NADPH → 2-oxoadipate(2-) + NADP+ + Ammonium in the cytosol. 2-Aminomuconate Reductase (EC 1.5.1.-), encoded by WP_002525094.1. KEGG R01938; MetaNetX MNXR95807.
- 5-(beta-Formylethyl)-4,6-dihydroxypicolinate + H2O + NADP+ ⇌ 5-(beta-Carboxyethyl)-4,6-dihydroxypicolinate + 2 H+ + NADPH in the cytosol. 5-(2-Formylethyl)-4,6-dihydroxypicolinate: NADP+ Oxidoreductase, encoded by WP_041446201.1 or PAC1_RS01660.
- 5-(beta-Formylethyl)-4,6-dihydroxypicolinate + H2O + NAD+ ⇌ 5-(beta-Carboxyethyl)-4,6-dihydroxypicolinate + 2 H+ + NADH in the cytosol. 5-(2-Formylethyl)-4,6-dihydroxypicolinate: NAD+ Oxidoreductase, encoded by PAC1_RS01660 or WP_041446201.1.
- 2 3-hydroxyanthranilate + 4 O2 → Cinnavalininate + 2 Hydrogen peroxide + 4 H+ + 2 superoxide in the cytosol. Catalase (EC 1.11.1.6), encoded by WP_002535449.1 or PAC1_RS00495. KEGG R02670.
- N-(5-Phospho-D-ribosyl)anthranilate ⇌ 1-(2-Carboxyphenylamino)-1-deoxy-D-ribulose 5-phosphate in the cytosol. phosphoribosylanthranilate isomerase (EC 5.3.1.24), encoded by 1234380.3.1250_7.peg. MetaNetX MNXR4422.
- 1-(2-Carboxyphenylamino)-1-deoxy-D-ribulose 5-phosphate + H+ → C-(3-Indolyl)-glycerol 3-phosphate + CO2 + H2O in the cytosol. indole-3-glycerol-phosphate synthase (EC 4.1.1.48), encoded by 1234380.3.1222_9.peg. MetaNetX MNXR3091.
- C-(3-Indolyl)-glycerol 3-phosphate + L-serine → Glyceraldehyde 3-phosphate + H2O + L-tryptophan in the cytosol. tryptophan synthase (indoleglycerol phosphate) (EC 4.2.1.20), encoded by 1234380.3.1223_11.peg or 1234380.3.1224_10.peg. MetaNetX MNXR7565.
- C-(3-Indolyl)-glycerol 3-phosphate ⇌ Glyceraldehyde 3-phosphate + Indole in the cytosol. (1S,2R)-1-C-(indol-3-yl)glycerol 3-phosphate (EC 4.2.1.20), encoded by (PAC1_RS05825 and PAC1_RS05830) or PAC1_RS01580. MetaNetX MNXR9546.
- Indole + L-serine → H2O + L-tryptophan in the cytosol. tryptophan synthase (indole) (EC 4.2.1.122, 4.2.1.20), encoded by (PAC1_RS05825 and PAC1_RS05830) or PAC1_RS01580.
- H2O + L-tryptophan → Indole + Ammonium + Pyruvate in the cytosol. Tryptophanase (L-tryptophan) irreversible, encoded by PAC1_RS05500.

Genes: WP_002525094.1, WP_041446201.1, PAC1_RS01660, WP_002535449.1, PAC1_RS00495, 1234380.3.1222_9.peg, 1234380.3.1250_7.peg, PAC1_RS05500, 1234380.3.1223_11.peg, 1234380.3.1224_10.peg, PAC1_RS05825, PAC1_RS05830, PAC1_RS01580